Aminosugar metabolism in Leuconostoc mesenteroides subsp. cremoris ATCC 19254
Subsystem of AGORA 1.03 Leuconostoc mesenteroides subsp. cremoris ATCC 19254, a genome-scale metabolic model of Leuconostoc mesenteroides subsp. cremoris ATCC 19254. It holds 7 reactions and 7 genes.

reaction | equation | compartment | EC | gene rule | PMID
N-Acetylglucosamine-6-Phosphate Deacetylase | N-acetyl-D-glucosamine 6-phosphate(2-) + H2O → acetate + D-Glucosamine 6-phosphate | cytosol | 3.5.1.25 | 586220.3.peg.791 | -
Glucosamine-6-Phosphate Deaminase | D-Glucosamine 6-phosphate + H2O → D-Fructose 6-phosphate + Ammonium | cytosol | 3.5.99.6 | 586220.3.peg.850 | -
Glutamine-Fructose-6-Phosphate Transaminase | D-Fructose 6-phosphate + L-glutamine → D-Glucosamine 6-phosphate + L-glutamate(1-) | cytosol | 2.6.1.16 | 586220.3.peg.1014 | -
UDP-N-Acetylglucosamine Diphosphorylase | N-Acetyl-D-glucosamine 1-phosphate + H+ + UTP → Diphosphate + UDP-N-acetyl-alpha-D-glucosamine(2-) | cytosol | 2.7.7.23 | 586220.3.peg.451 | -
UDP-N-Acetylglucosamine 4-Epimerase | UDP-N-acetyl-alpha-D-glucosamine(2-) ⇌ UDP-N-acetyl-D-galactosamine(2-) | cytosol | 5.1.3.2, 5.1.3.7 | 586220.3.peg.1451 | -
UDP-N-acetylglucosamine 1-carboxyvinyltransferase (EC 2.5.1.7) | Phosphoenolpyruvate + UDP-N-acetyl-alpha-D-glucosamine(2-) ⇌ phosphate + UDP-N-acetyl-3-O-(1-carboxyvinyl)-D-glucosamine | cytosol | 2.5.1.7 | 586220.3.peg.765 | -
UDPgalactopyranose mutase | UDP-D-galactose(2-) → UDP-D-galacto-1,4-furanose | cytosol | 5.4.99.9 | 586220.3.peg.246 | -

Genes: 586220.3.peg.791, 586220.3.peg.850, 586220.3.peg.1014, 586220.3.peg.1451, 586220.3.peg.765, 586220.3.peg.451, 586220.3.peg.246